NAD salvage pathway II (PNC IV cycle) in an organism or community that the file does not name
Subsystem of C_beijerinckii_791 (DriesClose/Validation-PaRMMoSaHN), a genome-scale metabolic model of an organism or community that the file does not name. It holds 7 reactions and 6 genes.

1. NAD+ phosphohydrolase, EC 3.6.1.9, 3.6.1.19
   H2O + NAD -> 2 H+ + AMP + Nicotinamide ribonucleotide  (cytosol)
   Genes: HFBJIN_00500 or HFBJIN_02760 or HFBJIN_03550
   KEGG R00103; MetaNetX MNXR101861

2. ATP:nicotinamide-nucleotide adenylyltransferase, EC 2.7.7.18
   ATP + Nicotinamide ribonucleotide <-> PPi + NAD  (cytosol)
   Genes: HFBJIN_02880
   KEGG R00137; MetaNetX MNXR95841

3. Nicotinamide-D-ribonucleotide amidohydrolase, EC 3.5.1.42
   H2O + Nicotinamide ribonucleotide -> NH3 + Nicotinate ribonucleotide  (cytosol)
   Genes: HFBJIN_24980
   KEGG R02322; MetaNetX MNXR101969

4. ATP:nicotinamide-nucleotide adenylyltransferase, EC 2.7.7.18
   ATP + Nicotinate ribonucleotide <-> PPi + Deamido-NAD  (cytosol)
   Genes: HFBJIN_02880
   KEGG R03005; MetaNetX MNXR101978

5. deamido-NAD+:ammonia ligase (AMP-forming), EC 6.3.5.1
   NH3 + ATP + Deamido-NAD -> PPi + 2 H+ + NAD + AMP  (cytosol)
   Genes: HFBJIN_05665
   KEGG R00189; MetaNetX MNXR101897

6. Deamido-NAD+:L-glutamine amido-ligase (AMP-forming), EC 6.3.5.1
   H2O + ATP + L-Glutamine + Deamido-NAD -> PPi + 2 H+ + NAD + L-Glutamate + AMP  (cytosol)
   Genes: HFBJIN_05665
   KEGG R00257; MetaNetX MNXR97678

7. Deamino-NAD+ nucleotidohydrolase, EC 3.6.1.9, 3.6.1.19
   H2O + Deamido-NAD -> 2 H+ + AMP + Nicotinate ribonucleotide  (cytosol)
   Genes: HFBJIN_00500 or HFBJIN_02760 or HFBJIN_03550
   KEGG R03004; MetaNetX MNXR97624

Genes: HFBJIN_00500, HFBJIN_02760, HFBJIN_03550, HFBJIN_02880, HFBJIN_05665, HFBJIN_24980